AGORA2 Enterococcus durans ATCC 6056: Tyrosine metabolism
Organism: Enterococcus durans ATCC 6056
6 reactions and 10 genes.

1. 3, 4-Dihydroxyphenylethyleneglycol:NAD+ Oxidoreductase, EC 1.1.1.1
   3,4-Dihydroxymandelaldehyde + proton + Nicotinamide adenine dinucleotide - reduced <=> 3,4-Dihydroxyphenylethyleneglycol + Nicotinamide adenine dinucleotide  (cytosol)
   Genes: g.29871.CDS.860 or g.29871.CDS.429
   Rhea 31150; KEGG R04880; MetaNetX MNXR94833

2. 3-Hydroxy-L-Tyrosine Carboxy-Lyase, EC 4.1.1.28
   L-dopa + proton => Carbon dioxide + Dopamine  (cytosol)
   Genes: 1140001.4.307.peg or 1140001.4.980.peg
   MetaNetX MNXR94896

3. prephenate dehydrogenase, EC 1.3.1.12
   Nicotinamide adenine dinucleotide + Prephenate => 3-(4-hydroxyphenyl)pyruvate + Carbon dioxide + Nicotinamide adenine dinucleotide - reduced  (cytosol)
   Genes: 1140001.4.1090_15.peg
   MetaNetX MNXR4402

4. Tyrosine Transaminase, EC 2.6.1.1, 2.6.1.5, 2.6.1.57, 2.6.1.9
   2-Oxoglutarate + L-tyrosine <=> 3-(4-hydroxyphenyl)pyruvate + L-glutamate  (cytosol)
   Genes: 1140001.4.1071_18.peg or 1140001.4.1643_21.peg or 1140001.4.1659_21.peg or 1140001.4.2497_21.peg
   KEGG R00734; MetaNetX MNXR105000

5. PrephenateNADP+ oxidoreductase(decarboxylating), EC 1.3.1.13
   Nicotinamide adenine dinucleotide phosphate + Prephenate => 3-(4-hydroxyphenyl)pyruvate + Carbon dioxide + Nicotinamide adenine dinucleotide phosphate - reduced  (cytosol)
   Genes: g.29871.CDS.1382
   MetaNetX MNXR4403

6. L-Tyrosine Carboxy-Lyase, EC 4.1.1.25, 4.1.1.28
   proton + L-tyrosine => Carbon dioxide + Tyramine  (cytosol)
   Genes: 1140001.4.307.peg or 1140001.4.980.peg
   KEGG R00736; MetaNetX MNXR104990

Genes: g.29871.CDS.860, g.29871.CDS.429, 1140001.4.307.peg, 1140001.4.980.peg, 1140001.4.1090_15.peg, g.29871.CDS.1382, 1140001.4.1071_18.peg, 1140001.4.1643_21.peg, 1140001.4.1659_21.peg, 1140001.4.2497_21.peg